One subsystem of Path2Models BMID000000142022, a genome-scale metabolic model of Methylacidiphilum infernorum (isolate V4): 43 reactions and 56 genes.
The model assigns no subsystems; reactions are grouped by the KEGG pathway of their KEGG reaction, so a group may be only a fragment of its pathway. Arrows are two-way because the pipeline did not curate directions.

- D-fructofuranose 1,6-bisphosphate(4-) <=> D-glyceraldehyde 3-phosphate + glycerone phosphate in the intracellular. D-fructose-1,6-bisphosphate D-glyceraldehyde-3-phosphate-lyase (glycerone-phosphate-forming) (EC 4.1.2.13), encoded by Minf_0287 or Minf_2129 or MetaCyc_GJEI_2172_MONOMER. KEGG R01068, R01070.
- H(+) + NADH(2-) + 3-phosphonato-D-glyceroyl phosphate(4-) <=> D-glyceraldehyde 3-phosphate + NAD(+) + phosphate in the intracellular. D-glyceraldehyde-3-phosphate:NAD+ oxidoreductase (phosphorylating) (EC 1.2.1.12, 1.2.1.13, 1.2.1.59), encoded by Minf_1033 or MetaCyc_GJEI_1056_MONOMER. KEGG R01061.
- glycerone phosphate <=> D-glyceraldehyde 3-phosphate in the intracellular. D-glyceraldehyde-3-phosphate aldose-ketose-isomerase (EC 5.3.1.1), encoded by Minf_1031 or MetaCyc_GJEI_1054_MONOMER. KEGG R01015.
- H(+) + 3-phosphonato-D-glyceroyl phosphate(4-) + NADPH <=> NADP(+) + D-glyceraldehyde 3-phosphate + phosphate in the intracellular. D-glyceraldehyde-3-phosphate:NADP+ oxidoreductase (phosphorylating) (EC 1.2.1.13, 1.2.1.59), encoded by Minf_1033 or MetaCyc_GJEI_1056_MONOMER. KEGG R01063.
- H2O + NADP(+) + D-glyceraldehyde 3-phosphate <=> 2 H(+) + 3-phospho-D-glycerate + NADPH in the intracellular. D-glyceraldehyde 3-phosphate:NADP+ oxidoreductase (EC 1.2.1.9), encoded by MetaCyc_GJEI_1056_MONOMER. KEGG R01058.
- 3-phospho-D-glycerate <=> 2-phospho-D-glycerate in the intracellular. 2-Phospho-D-glycerate 2,3-phosphomutase (EC 5.4.2.1, 5.4.2.4), encoded by Minf_0600 or Minf_1259 or MetaCyc_GJEI_609_MONOMER or MetaCyc_GJEI_1284_MONOMER. KEGG R01518.
- H2O + phosphoenolpyruvate <=> 2-phospho-D-glycerate in the intracellular. 2-phospho-D-glycerate hydro-lyase (phosphoenolpyruvate-forming) (EC 4.2.1.11), encoded by Minf_0312 or MetaCyc_GJEI_319_MONOMER. KEGG R00658.
- 3-phosphonato-D-glyceroyl phosphate(4-) + ADP <=> 3-phospho-D-glycerate + ATP in the intracellular. ATP:3-phospho-D-glycerate 1-phosphotransferase (EC 2.7.2.3), encoded by Minf_1032 or MetaCyc_GJEI_1055_MONOMER. KEGG R01512.
- 2 H(+) + 3-phospho-D-glycerate + 2 reduced ferredoxin <=> 2 oxidized ferredoxin + H2O + D-glyceraldehyde 3-phosphate in the intracellular. D-glyceraldehyde-3-phosphate:ferredoxin oxidoreductase (EC 1.2.7.5, 1.2.7.6), no gene assigned. KEGG R07159.
- H(+) + CO(2) + reduced ferredoxin + acetyl-CoA(4-) <=> CoA + oxidized ferredoxin + pyruvate in the intracellular. pyruvate:ferredoxin 2-oxidoreductase (CoA-acetylating) (EC 1.2.7.-, 1.2.7.1), encoded by Minf_0069 or Minf_1002 or Minf_1003 or Minf_1005 or Minf_1006 or Minf_1201 or Minf_2386. KEGG R01196.
- H(+) + H(+) + pyruvate + Thiamine diphosphate <=> CO(2) + 2-Hydroxyethyl-ThPP in the intracellular. pyruvate:thiamin diphosphate acetaldehydetransferase (decarboxylating) (EC 1.2.4.1, 2.2.1.6, 4.1.1.1), encoded by Minf_1005 or Minf_1006 or Minf_1745 or Minf_2367 or Minf_0069 or Minf_1002 or Minf_1003 or Minf_1201 or MetaCyc_GJEI_72_MONOMER or MetaCyc_GJEI_1027_MONOMER or MetaCyc_GJEI_1028_MONOMER. KEGG R00014.
- H(+) + [Dihydrolipoyllysine-residue acetyltransferase] S-acetyldihydrolipoyllysine + Thiamine diphosphate <=> 2-Hydroxyethyl-ThPP + Enzyme N6-(lipoyl)lysine in the intracellular. R03270 (EC 1.2.4.1), encoded by Minf_1005 or Minf_1006 or Minf_0069 or Minf_1002 or Minf_1003 or Minf_1201. KEGG R03270.
- H(+) + NADH(2-) + Enzyme N6-(lipoyl)lysine <=> dihydrolipoylprotein + NAD(+) in the intracellular. enzyme N6-(dihydrolipoyl)lysine:NAD+ oxidoreductase (EC 1.8.1.4), encoded by Minf_0069 or Minf_1002 or Minf_1201 or Minf_0067 or Minf_0068 or Minf_1003 or Minf_1005 or Minf_1006. KEGG R07618.
- dihydrolipoylprotein + acetyl-CoA(4-) <=> CoA + [Dihydrolipoyllysine-residue acetyltransferase] S-acetyldihydrolipoyllysine in the intracellular. acetyl-CoA:enzyme N6-(dihydrolipoyl)lysine S-acetyltransferase (EC 2.3.1.12), encoded by Minf_1003 or Minf_0069 or Minf_1002 or Minf_1005 or Minf_1006 or Minf_1201. KEGG R02569.
- H(+) + NADH(2-) + acetaldehyde <=> ethanol + NAD(+) in the intracellular. ethanol:NAD+ oxidoreductase (EC 1.1.1.1, 1.1.1.6, 1.1.1.71, 1.1.1.78), encoded by Minf_0269 or Minf_1850 or Minf_0992 or MetaCyc_GJEI_276_MONOMER. KEGG R00754.
- 2 H(+) + 2 ferrocytochrome c + acetaldehyde <=> 2 ferricytochrome c + ethanol in the intracellular. ethanol:cytochrome c oxidoreductase (EC 1.1.2.8), encoded by Minf_0992 or Minf_0269 or Minf_1850. KEGG R05198.
- H(+) + NADPH + acetaldehyde <=> ethanol + NADP(+) in the intracellular. Ethanol:NADP+ oxidoreductase (EC 1.1.1.1, 1.1.1.184, 1.1.1.191, 1.1.1.2, 1.1.1.21, 1.1.1.215, 1.1.1.263, 1.1.1.265, 1.1.1.283, 1.1.1.71, 1.1.1.72, 1.1.1.79, 1.1.1.91), encoded by Minf_0269 or Minf_0992 or Minf_1850. KEGG R00746.
- 2 H(+) + 2 a reduced cytochrome cL + acetaldehyde <=> ethanol + 2 Cytochrome cL in the intracellular. ethanol:cytochrome c oxidoreductase (EC 1.1.2.7), encoded by Minf_0269 or Minf_0992 or Minf_1850. KEGG R09127.
- H(+) + NADH(2-) + pyruvate <=> (S)-lactate + NAD(+) in the intracellular. (S)-Lactate:NAD+ oxidoreductase (EC 1.1.1.27), encoded by MetaCyc_GJEI_1401_MONOMER. KEGG R00703.
- H2O + acetaldehyde + NAD(+) <=> 2 H(+) + NADH(2-) + acetate in the intracellular. Acetaldehyde:NAD+ oxidoreductase (EC 1.17.1.4, 1.2.1.18, 1.2.1.19, 1.2.1.21, 1.2.1.22, 1.2.1.24, 1.2.1.28, 1.2.1.3, 1.2.1.31, 1.2.1.32, 1.2.1.36, 1.2.1.39, 1.2.1.41, 1.2.1.46, 1.2.1.47, 1.2.1.48, 1.2.1.5, 1.2.1.69, 1.2.1.8, 1.5.1.12), encoded by MetaCyc_GJEI_1877_MONOMER. KEGG R00710.
- diphosphate(3-) + AMP + acetyl-CoA(4-) <=> CoA + acetate + ATP in the intracellular. Acetate:CoA ligase (AMP-forming) (EC 6.2.1.1), encoded by Minf_0168. KEGG R00235.
- CoA + acetate + ATP <=> acetyl-CoA(4-) + ADP + phosphate in the intracellular. Acetate:CoA ligase (ADP-forming) (EC 6.2.1.13), encoded by Minf_0168. KEGG R00229.
- CO(2) + ADP + phosphoenolpyruvate <=> ATP + oxaloacetate in the intracellular. ATP:oxaloacetate carboxy-lyase (transphosphorylating;phosphoenolpyruvate-forming) (EC 4.1.1.49), encoded by Minf_0887 or Minf_1739 or MetaCyc_GJEI_902_MONOMER or MetaCyc_GJEI_1776_MONOMER. KEGG R00341.
- H(+) + oxaloacetate + GTP <=> CO(2) + GDP(2-) + phosphoenolpyruvate in the intracellular. GTP:oxaloacetate carboxy-lyase (adding GTP;phosphoenolpyruvate-forming) (EC 4.1.1.32), encoded by Minf_0887 or Minf_1739 or MetaCyc_GJEI_902_MONOMER or MetaCyc_GJEI_1776_MONOMER. KEGG R00431.
- H(+) + CO(2) + phosphoenolpyruvate + IDP <=> ITP(3-) + oxaloacetate in the intracellular. ITP:oxaloacetate carboxy-lyase (adding ITP; phosphoenolpyruvate-forming) (EC 4.1.1.32, 4.1.1.49), encoded by Minf_0887 or Minf_1739. KEGG R00726.
- pyruvate + ATP <=> H(+) + ADP + phosphoenolpyruvate in the intracellular. ATP:pyruvate 2-O-phosphotransferase (EC 2.7.1.40), encoded by Minf_0082 or Minf_0020 or MetaCyc_GJEI_85_MONOMER. KEGG R00200.
- H(+) + D-fructofuranose 1,6-bisphosphate(4-) + ADP <=> ATP + beta-D-fructofuranose 6-phosphate(2-) in the intracellular. ATP:D-fructose-6-phosphate 1-phosphotransferase (EC 2.7.1.11), encoded by Minf_2122 or Minf_1359 or Minf_1684 or MetaCyc_GJEI_2165_MONOMER. KEGG R00756, R04779.
- H2O + D-fructofuranose 1,6-bisphosphate(4-) <=> beta-D-fructofuranose 6-phosphate(2-) + phosphate in the intracellular. D-Fructose-1,6-bisphosphate 1-phosphohydrolase (EC 3.1.3.11), encoded by Minf_1359 or Minf_1684 or Minf_2122 or MetaCyc_GJEI_1386_MONOMER or MetaCyc_GJEI_1720_MONOMER. KEGG R00762, R04780.
- beta-D-fructofuranose 6-phosphate(2-) <=> alpha-D-glucose 6-phosphate(2-) in the intracellular. alpha-D-Glucose 6-phosphate ketol-isomerase (EC 5.3.1.9), encoded by Minf_1017 or MetaCyc_GJEI_1039_MONOMER. KEGG R02740.
- alpha-D-glucose 6-phosphate(2-) <=> alpha-D-glucose 1-phosphate(2-) in the intracellular. alpha-D-Glucose 1-phosphate 1,6-phosphomutase (EC 5.4.2.10, 5.4.2.2, 5.4.2.5, 5.4.2.6, 5.4.2.8), encoded by Minf_2127 or MetaCyc_GJEI_2170_MONOMER. KEGG R00959.
- alpha-D-glucose 6-phosphate(2-) <=> beta-D-glucose 6-phosphate(2-) in the intracellular. alpha-D-Glucose 6-phosphate ketol-isomerase (EC 5.1.3.15, 5.3.1.9), encoded by Minf_1017. KEGG R02739.
- beta-D-fructofuranose 6-phosphate(2-) <=> beta-D-glucose 6-phosphate(2-) in the intracellular. D-glucose-6-phosphate aldose-ketose-isomerase (EC 5.3.1.9), encoded by Minf_1017 or MetaCyc_GJEI_1039_MONOMER. KEGG R00771, R03321.
- H(+) + beta-D-glucose 6-phosphate(2-) + ADP <=> beta-D-glucose + ATP in the intracellular. ATP:beta-D-glucose 6-phosphotransferase (EC 2.7.1.1, 2.7.1.2), encoded by Minf_2003 or MetaCyc_GJEI_2044_MONOMER. KEGG R01600.
- beta-D-glucose + an oligophosphate <=> an oligophosphate + beta-D-glucose 6-phosphate(2-) in the intracellular. Polyphosphate:D-glucose 6-phosphotransferase (EC 2.7.1.63), encoded by Minf_2003. KEGG R02187.
- an oligophosphate + alpha-D-glucose <=> an oligophosphate + alpha-D-glucose 6-phosphate(2-) in the intracellular. Polyphosphate:D-glucose 6-phosphotransferase (EC 2.7.1.63), encoded by Minf_2003. KEGG R02189.
- H(+) + alpha-D-glucose 6-phosphate(2-) + ADP <=> ATP + alpha-D-glucose in the intracellular. ATP:alpha-D-glucose 6-phosphotransferase (EC 2.7.1.1, 2.7.1.2), encoded by Minf_2003. KEGG R01786.
- H2O + alpha-D-glucose 6-phosphate(2-) <=> phosphate + alpha-D-glucose in the intracellular. alpha-D-Glucose 6-phosphate phosphohydrolase (EC 3.1.3.9), encoded by Minf_2003. KEGG R01788.
- H(+) + AMP + alpha-D-glucose 6-phosphate(2-) <=> ADP + alpha-D-glucose in the intracellular. ADP:D-glucose 6-phosphotransferase (EC 2.7.1.147), encoded by Minf_2003. KEGG R09085.
- beta-D-glucose <=> alpha-D-glucose in the intracellular. D-glucose 1-epimerase (EC 5.1.3.3), no gene assigned. KEGG R01602.
- H(+) + AMP + beta-D-glucose 6-phosphate(2-) <=> beta-D-glucose + ADP in the intracellular. ADP:D-glucose 6-phosphotransferase (EC 2.7.1.147), encoded by Minf_2003. KEGG R09086.
- H2O + salicin-6-phosphate <=> salicyl alcohol + beta-D-glucose 6-phosphate(2-) in the intracellular. Salicin 6-phosphate glucohydrolase (EC 3.2.1.86), encoded by MetaCyc_GJEI_970_MONOMER. KEGG R05134.
- H2O + arbutin 6-phosphate <=> hydroquinone + beta-D-glucose 6-phosphate(2-) in the intracellular. Arbutin 6-phosphate glucohydrolase (EC 3.2.1.86), encoded by MetaCyc_GJEI_970_MONOMER. KEGG R05133.
- H(+) + AMP + D-fructofuranose 1,6-bisphosphate(4-) <=> ADP + beta-D-fructofuranose 6-phosphate(2-) in the intracellular. ADP:D-fructose-6-phosphate 1-phosphotransferase (EC 2.7.1.146), encoded by Minf_1359 or Minf_1684 or Minf_2122. KEGG R05805, R09084.

Subsystem: Glycolysis / Gluconeogenesis